Glycine, serine and threonine metabolism - Bacillus sp. RZ2MS9
KEGG pathway bacr00260
Organism: Bacillus sp. RZ2MS9 (Prokaryotes > Bacteria > Bacilli > Bacillus)
The steps and any description are KEGG's general ones. This genome's genes are matched to them by orthology.
Only part of this genome's gene assignments is listed here.
Class: Metabolism > Amino acid metabolism

## Glycine cleavage system (module M00621, partly present)
Step 1: Glycine + Lipoylprotein => [Protein]-S8-aminomethyldihydrolipoyllysine + CO2. Reaction R03425.
Step 2: [Protein]-S8-aminomethyldihydrolipoyllysine + Tetrahydrofolate <=> Dihydrolipoylprotein + 5,10-Methylenetetrahydrofolate + Ammonia (R04125, EC 2.1.2.10). Catalysed by glycine cleavage system T protein (aminomethyltransferase): gcvT (BHV55_21205).
Step 3: Dihydrolipoylprotein => Lipoylprotein. Dihydrolipoylprotein + NAD+ <=> Lipoylprotein + NADH + H+ (R03815, EC 1.8.1.4). Catalysed by dihydrolipoyl dehydrogenase: lpdA (BHV55_19900), lpdA (BHV55_20880).
Step 4: From the substrate of step 2: Glycine + Tetrahydrofolate => Ammonia + 5,10-Methylenetetrahydrofolate. Glycine + Tetrahydrofolate + NAD+ <=> 5,10-Methylenetetrahydrofolate + Ammonia + CO2 + NADH + H+ (R01221, EC 1.4.1.27). Catalysed by dihydrolipoyl dehydrogenase: lpdA; glycine cleavage system T protein (aminomethyltransferase): gcvT; glycine cleavage system H protein: gcvH (BHV55_24940).

## Further reactions
- 4-Phospho-L-aspartate => L-Aspartate 4-semialdehyde. L-Aspartate 4-semialdehyde + Orthophosphate + NADP+ <=> 4-Phospho-L-aspartate + NADPH + H+ (R02291, EC 1.2.1.11). Catalysed by aspartate-semialdehyde dehydrogenase: BHV55_11925.
- L-Homoserine => O-Phospho-L-homoserine. ATP + L-Homoserine <=> ADP + O-Phospho-L-homoserine (R01771, EC 2.7.1.39). Catalysed by homoserine kinase: BHV55_09925.
- L-Serine => Pyruvate. L-Serine <=> Pyruvate + Ammonia (R00220, EC 4.3.1.19). Catalysed by threonine dehydratase: ilvA (BHV55_09330), tdcB (BHV55_12105).
- 3-Phosphonooxypyruvate <=> O-Phospho-L-serine. O-Phospho-L-serine + 2-Oxoglutarate <=> 3-Phosphonooxypyruvate + L-Glutamate (R04173, EC 2.6.1.52). Catalysed by phosphoserine aminotransferase: serC (BHV55_16110).
- L-Threonine => 2-Oxobutanoate. L-Threonine <=> 2-Oxobutanoate + Ammonia (R00996, EC 4.3.1.19). Catalysed by threonine dehydratase: ilvA, tdcB.
